glyphosate degradation III in Ectocarpus
Subsystem of phaeogem Ectocarpus sp3 FEMALE, a genome-scale metabolic model of Ectocarpus. It holds 3 reactions and 11 genes.

- adenine + 5-phospho-α-D-ribose 1-diphosphate → AMP + diphosphate in the cytosol. AMP:pyrophosphate phosphoribosyltransferase, encoded by Ecto_sp3_F_contig10274_331_1.
- H2O + diphosphate → H+ + 2 phosphate in the cytosol. Pyrophosphate phosphohydrolase, encoded by (Ecto_sp3_F_contig11351_1161_1) or (Ecto_sp3_F_contig1953_5741_1) or (Ecto_sp3_F_contig16504_4373_1) or (Ecto_sp3_F_contig7274_15405_1) or (Ecto_sp3_F_contig1646_4346_1) or (Ecto_sp3_F_contig1508_3580_1) or (Ecto_sp3_F_contig5375_13051_1) or (Ecto_sp3_F_contig1865_5374_1).
- 5-phospho-α-D-ribose 1,2-cyclic phosphate + H2O → H+ + α-D-ribose 1,5-bisphosphate in the cytosol. phosphoribosyl 1,2-cyclic phosphodiesterase, encoded by (Ecto_sp3_F_contig5884_13804_1) or (Ecto_sp3_F_contig6651_14715_1).

Genes: Ecto_sp3_F_contig10274_331_1, Ecto_sp3_F_contig11351_1161_1, Ecto_sp3_F_contig1953_5741_1, Ecto_sp3_F_contig16504_4373_1, Ecto_sp3_F_contig7274_15405_1, Ecto_sp3_F_contig1646_4346_1, Ecto_sp3_F_contig1508_3580_1, Ecto_sp3_F_contig5375_13051_1, Ecto_sp3_F_contig1865_5374_1, Ecto_sp3_F_contig5884_13804_1, Ecto_sp3_F_contig6651_14715_1